AGORA2 Clostridium perfringens C str JGS1495: Selenoamino acid metabolism
Organism: Clostridium perfringens C str JGS1495
3 reactions and 4 genes.

1. Se-Adenosylselenohomocysteine Hydrolase, EC 3.3.1.1
   H2O + Se-Adenosylselenohomocysteine => Adenosine + Selenohomocysteine  (cytosol)
   Genes: WP_003449974.1

2. Selanocystathionine Beta-Synthase, EC 4.2.1.22
   Selenohomocysteine + L-serine => H2O + Selenocystathionine  (cytosol)
   Genes: CPC_RS11740

3. Selenophosphate Synthase, EC 2.7.9.3
   ATP + H2O + Selenide => AMP + phosphate + Selenophosphate  (cytosol)
   Genes: CPC_RS14130 or WP_003448912.1